AGORA2 Staphylococcus aureus subsp aureus Mu50 omega: Biotin metabolism
Organism: Staphylococcus aureus subsp aureus Mu50 omega
4 reactions and 5 genes.

reaction | equation | compartment | EC | gene rule | PMID
8-amino-7-oxononanoate synthase | L-alanine + H+ + Pimeloyl-CoA <-> 8-Amino-7-oxononanoate + CO2 + CoA | cytosol | 2.3.1.47 | - | -
adenosylmethionine-8-amino-7-oxononanoate transaminase | 8-Amino-7-oxononanoate + S-Adenosyl-L-methionine <-> S-Adenosyl-4-methylthio-2-oxobutanoate + 7,8-Diaminononanoate | cytosol | 2.6.1.62 | 585891.3.2505.peg | -
biotin-carboxyl-carrier-protein:carbon-dioxide ligase (ADP-forming) | Holocarboxylase (biotin covalent bound to Lys residue of apoC) + ATP + Bicarbonate -> ADP + Carboxybiotin-carboxyl-carrier protein + H+ + phosphate | cytosol | - | C59_RS07820 and unknown gene and C59_RS08220 and C59_RS08215 | -
Biotin synthase | S-Adenosyl-L-methionine + Dethiobiotin + Sulfur -> Biotin + 5-Deoxyadenosine + H+ + L-methionine | cytosol | 2.8.1.6 | 585891.3.2504.peg | -